Wigglesworthia_glossinidia_endosymbiont_of_Glossina_brevipalpis_SEED_model (yw595/SEED): Reactions with no subsystem (part 1 of 2)
Organism: Wigglesworthia glossinidia endosymbiont of Glossina brevipalpis
345 reactions and 92 genes.

1. 2'-Deoxyuridine 5'-diphosphate:oxidized-thioredoxin (rxn06075), EC 1.17.4.1
   UDP + trdrd => H2O + dUDP + trdox  (cytosol)
   Genes: peg.607 and peg.608 and peg.609

2. ATP:dTMP phosphotransferase (rxn01517), EC 2.7.4.4
   ATP + dUMP <=> ADP + dUDP  (cytosol)
   Genes: peg.388 and peg.634

3. NAD kinase (dTTP) (rxn10060), EC 2.7.1.23
   NAD + TTP <=> NADP + dTDP  (cytosol)
   Genes: peg.108

4. rhamnosyltransferase I (LPS core biosynthesis) (rxn09225)
   dTDP-rhamnose + kdo-phospho-heptosyl-phospho-heptosyl-heptosyl-kdo2-lipidA <=> dTDP + inner core oligosaccharide lipid A  (cytosol)
   Genes: GAPFILLING

5. glucosyltransferase I (LPS core synthesis) (rxn08618), EC 2.4.1.-
   UDP-glucose + inner core oligosaccharide lipid A <=> UDP + glucosyl-inner core oligosaccharide lipid A  (cytosol)
   Genes: GAPFILLING

6. galactosyltransferase I (LPS core synthesis) (rxn08583), EC 2.4.1.-
   UDP-glucose + glucosyl-inner core oligosaccharide lipid A <=> UDP + galactosyl-glucosyl-inner core oligosaccharide lipid A  (cytosol)
   Genes: GAPFILLING

7. glucosyltransferase II (LPS core synthesis) (rxn08619), EC 2.4.1.-
   UDP-glucose + galactosyl-glucosyl-inner core oligosaccharide lipid A <=> UDP + glucosyl-galactosyl-glucosyl-inner core oligosaccharide lipid A  (cytosol)
   Genes: GAPFILLING

8. glucosyltransferase III (LPS core synthesis) (rxn08620), EC 2.4.1.-
   UDP-glucose + glucosyl-galactosyl-glucosyl-inner core oligosaccharide lipid A <=> UDP + glucosyl-glucosyl-galactosyl-glucosyl-inner core oligosaccharide lipid A  (cytosol)
   Genes: GAPFILLING

9. heptosyltransferase IV (LPS core synthesis) (rxn08713), EC 2.4.1.56
   ADP-L-glycero-D-manno-heptose + glucosyl-glucosyl-galactosyl-glucosyl-inner core oligosaccharide lipid A <=> ADP + core oligosaccharide lipid A  (cytosol)
   Genes: GAPFILLING

10. Biomass (bio00063)
   34.7965 H2O + 40.1701 ATP + 0.00462414 NAD + 0.00462414 NADP + 0.00462414 CoA + 0.00462414 FAD + 0.00462414 Pyridoxal phosphate + 0.00462414 S-Adenosyl-L-methionine + 0.256013 L-Glutamate + 0.00462414 Heme + 0.00462414 Mn2+ + 0.595803 Glycine + 0.00462414 Zn2+ + 0.500058 L-Alanine + 0.209101 GTP + 0.333546 L-Lysine + 0.234679 L-Aspartate + 0.00462414 GSH + 0.00462414 Sulfate + 0.288275 L-Arginine + 0.129877 CTP + 0.256013 L-Glutamine + 0.209702 L-Serine + 0.00462414 TPP + 0.00462414 Cu2+ + 0.149341 L-Methionine + 0.140267 UTP + 0.00462414 Ca2+ + 0.0551573 L-Tryptophan + 0.180562 L-Phenylalanine + 0.134251 L-Tyrosine + 0.0889802 L-Cysteine + 0.00462414 Tetrahydrofolate + 0.00462414 Cl- + 0.438657 L-Leucine + 0.0182173 dATP + 0.0926226 L-Histidine + 0.215426 L-Proline + 0.234679 L-Asparagine + 0.00462414 Co2+ + 0.411598 L-Valine + 0.246647 L-Threonine + 0.00462414 10-Formyltetrahydrofolate + 0.00462414 K+ + 0.00462414 Riboflavin + 0.00528135 dGTP + 0.00462414 Mg_Mg + 0.282551 L-Isoleucine + 0.00462414 5-Methyltetrahydrofolate + 0.00528135 dCTP + 0.0182173 TTP + 0.0290879 Bactoprenyl diphosphate + 0.00462414 Fe2+ + 0.00462414 fe3 + 0.00462414 ACP + 0.0290879 core oligosaccharide lipid A + 0.0142006 Phosphatidylglycerol dioctadecanoyl + 0.00462414 Ubiquinone-8 + 0.0290879 Peptidoglycan polymer (n subunits) + 0.0142006 Diisoheptadecanoylphosphatidylglycerol + 0.0142006 Dianteisoheptadecanoylphosphatidylglycerol + 0.0142006 Stearoylcardiolipin (B. subtilis) + 0.0142006 Isoheptadecanoylcardiolipin (B. subtilis) + 0.0142006 Anteisoheptadecanoylcardiolipin (B. subtilis) + Protein biosynthesis + DNA replication + RNA transcription => 40 ADP + 39.9954 Phosphate + 0.602385 PPi + 40 H+ + Biomass + 0.00462414 apo-ACP + 0.0290879 Peptidoglycan polymer (n-1 subunits)  (cytosol)
   Genes: UNIVERSAL

11. [Acyl-carrier-protein] 4'-pantetheine-phosphohydrolase (rxn06022), EC 3.1.4.14
   H2O + ACP <=> Phosphopantetheine + apo-ACP  (cytosol)
   Genes: GAPFILLING

12. Peptidoglycan subunit synthesis (rxn10199)
   Undecaprenyl-diphospho-N-acetylmuramoyl--N-acetylglucosamine-L-ala-D-glu-meso-2-6-diaminopimeloyl-D-ala-D-ala + Peptidoglycan polymer (n-1 subunits) <=> Bactoprenyl diphosphate + Peptidoglycan polymer (n subunits)  (cytosol)
   Genes: peg.594

13. aminopeptidase (rxn12634)
   H2O + gly-glu-L <=> L-Glutamate + Glycine  (cytosol)
   Genes: (peg.391) or (peg.457)

14. aminopeptidase (rxn12640)
   H2O + ala-L-glu-L <=> L-Glutamate + L-Alanine  (cytosol)
   Genes: (peg.391) or (peg.457)

15. 10-Formyltetrahydrofolate:L-glutamate ligase (ADP-forming) (rxn01210), EC 6.3.2.12
   ATP + L-Glutamate + 10-Formyltetrahydrofolate => ADP + Phosphate + H+ + 10-Formyl-THF-L-glutamate  (cytosol)
   Genes: peg.309

16. L-Glutamate:NADP+ oxidoreductase (deaminating) (rxn00184), EC 1.4.1.4
   H2O + NADP + L-Glutamate <=> NADPH + NH3 + 2-Oxoglutarate + H+  (cytosol)
   Genes: GAPFILLING

17. L-Ornithine:2-oxo-acid aminotransferase (rxn00467), EC 2.6.1.13
   2-Oxoglutarate + Ornithine <=> L-Glutamate + L-Glutamate5-semialdehyde  (cytosol)
   Genes: GAPFILLING

18. L-Leucine:2-oxoglutarate aminotransferase (rxn00806), EC 2.6.1.6
   2-Oxoglutarate + L-Leucine <=> L-Glutamate + 4MOP  (cytosol)
   Genes: GAPFILLING

19. L-Valine:2-oxoglutarate aminotransferase (rxn00903), EC 2.6.1.6
   2-Oxoglutarate + L-Valine <=> L-Glutamate + 3-Methyl-2-oxobutanoate  (cytosol)
   Genes: GAPFILLING

20. L-Isoleucine:2-oxoglutarate aminotransferase (rxn01575), EC 2.6.1.42
   2-Oxoglutarate + L-Isoleucine <=> L-Glutamate + 3MOP  (cytosol)
   Genes: GAPFILLING

21. N-Succinyl-L-2,6-diaminoheptanedioate:2-ocoglytarate (rxn03087), EC 2.6.1.17
   2-Oxoglutarate + N-Succinyl-L-2,6-diaminopimelate <=> L-Glutamate + N-Succinyl-L-2-amino-6-oxopimelate  (cytosol)
   Genes: GAPFILLING

22. GLUt2 (rxn05297)
   L-Glutamate [extracellular] + H+ [extracellular] <=> L-Glutamate [cytosol] + H+ [cytosol]
   Genes: GAPFILLING

23. (S)-3-methyl-2-oxopentanoate:NAD+ 2-oxidoreductase (rxn02269), EC 1.2.1.25
   NAD + CoA + 3MOP <=> NADH + CO2 + 2-Methylbutyryl-CoA  (cytosol)
   Genes: GAPFILLING

24. 2-methylbutanoyl-CoA:[acyl-carrier-protein] transferase (rxn05358), EC 2.3.1.0
   2-Methylbutyryl-CoA + ACP <=> CoA + 2-methylbutyryl-ACP  (cytosol)
   Genes: peg.88

25. 4-methyl-3-oxo-hexanoyl-ACP:malonyl-[acyl-carrier-protein] C-acyltransferase (decarboxylating) (rxn05359), EC 2.3.1.0
   H+ + Malonyl-acyl-carrierprotein- + 2-methylbutyryl-ACP => CO2 + ACP + 4-methyl-3-oxo-hexanoyl-ACP  (cytosol)
   Genes: GAPFILLING

26. 14-methyl-pentadecanoyl-ACP:[acyl-carrier-protein] transferase (rxn05456), EC 2.3.1.0
   CoA + 14-methyl-pentadecanoyl-ACP <=> fa6coa + ACP  (cytosol)
   Genes: peg.88

27. isohexadecanoyl-1-acylglycerol-3-phosphate O-acyltransferase (rxn10219), EC 2.3.1.51
   fa6coa + 1-isohexadecanoyl-sn-glycerol 3-phosphate => CoA + 1,2-diisohexadecanoyl-sn-glycerol 3-phosphate  (cytosol)
   Genes: peg.496

28. isohexadecanoyl-phosphatidate cytidylyltransferase (rxn10225), EC 2.7.7.41
   CTP + 1,2-diisohexadecanoyl-sn-glycerol 3-phosphate <=> PPi + CDP-1,2-diisohexadecanoylglycerol  (cytosol)
   Genes: peg.384

29. isohexadecanoyl-glycerol-3-phosphate O-acyltransferase (rxn10210), EC 2.3.1.15
   Glycerol-3-phosphate + fa6coa => CoA + 1-isohexadecanoyl-sn-glycerol 3-phosphate  (cytosol)
   Genes: peg.126

30. 2-methylpropionyl-CoA:[acyl-carrier-protein] transferase (rxn05408), EC 2.3.1.0
   Isobutyryl-CoA + ACP <=> CoA + isobutyryl-ACP  (cytosol)
   Genes: peg.88

31. 12-methyl-tridecanoyl-ACP:[acyl-carrier-protein] transferase (rxn05455), EC 2.3.1.0
   CoA + 12-methyl-tridecanoyl-ACP <=> fa1coa + ACP  (cytosol)
   Genes: peg.88

32. isotetradecanoyl-glycerol-3-phosphate O-acyltransferase (rxn10207), EC 2.3.1.15
   Glycerol-3-phosphate + fa1coa => CoA + 1-isotetradecanoyl-sn-glycerol 3-phosphate  (cytosol)
   Genes: peg.126

33. isotetradecanoyl-1-acylglycerol-3-phosphate O-acyltransferase (rxn10216), EC 2.3.1.51
   fa1coa + 1-isotetradecanoyl-sn-glycerol 3-phosphate => CoA + 1,2-diisotetradecanoyl-sn-glycerol 3-phosphate  (cytosol)
   Genes: peg.496

34. isotetradecanoyl-phosphatidate cytidylyltransferase (rxn10222), EC 2.7.7.41
   CTP + 1,2-diisotetradecanoyl-sn-glycerol 3-phosphate <=> PPi + CDP-1,2-diisotetradecanoylglycerol  (cytosol)
   Genes: peg.384

35. tetradecanoyl-ACP:[acyl-carrier-protein] transferase (rxn05457), EC 2.3.1.1
   CoA + Myristoyl-ACP <=> Myristoyl-CoA + ACP  (cytosol)
   Genes: peg.88

36. myristoyl-glycerol-3-phosphate O-acyltransferase (rxn10203), EC 2.3.1.15
   Glycerol-3-phosphate + Myristoyl-CoA => CoA + 1-tetradecanoyl-sn-glycerol 3-phosphate  (cytosol)
   Genes: peg.126

37. 1-tetradecanoyl-sn-glycerol 3-phosphate O-acyltransferase (n-C14:0) (rxn08084), EC 2.3.1.51
   Myristoyl-ACP + 1-tetradecanoyl-sn-glycerol 3-phosphate => ACP + 1,2-ditetradecanoyl-sn-glycerol 3-phosphate  (cytosol)
   Genes: peg.496

38. 3-methylbutanoyl-CoA:[acyl-carrier-protein] transferase (rxn05383), EC 2.3.1.0
   Isovaleryl-CoA + ACP <=> CoA + isovaleryl-ACP  (cytosol)
   Genes: peg.88

39. 3-methylbutanoyl-ACP:malonyl-[acyl-carrier-protein] C-acyltransferase (decarboxylating) (rxn05384), EC 2.3.1.0
   H+ + Malonyl-acyl-carrierprotein- + isovaleryl-ACP => CO2 + ACP + 5-methyl-3-oxo-hexanoyl-ACP  (cytosol)
   Genes: GAPFILLING

40. hexadecanoyl-ACP:[acyl-carrier-protein] transferase (rxn05458), EC 2.3.1.2
   CoA + hexadecanoyl-acp <=> Palmitoyl-CoA + ACP  (cytosol)
   Genes: peg.88

41. palmitoyl-1-acylglycerol-3-phosphate O-acyltransferase (rxn10211), EC 2.3.1.51
   Palmitoyl-CoA + 1-hexadecanoyl-sn-glycerol 3-phosphate => CoA + 1,2-dihexadecanoyl-sn-glycerol 3-phosphate  (cytosol)
   Genes: peg.496

42. CDP-diacylglycerol synthetase (n-C16:0) (rxn08309), EC 2.7.7.41
   CTP + 1,2-dihexadecanoyl-sn-glycerol 3-phosphate <=> PPi + CDP-1,2-dihexadecanoylglycerol  (cytosol)
   Genes: peg.384

43. palmitoyl-glycerol-3-phosphate O-acyltransferase (rxn10202), EC 2.3.1.15
   Glycerol-3-phosphate + Palmitoyl-CoA => CoA + 1-hexadecanoyl-sn-glycerol 3-phosphate  (cytosol)
   Genes: peg.126

44. 1-hexadecanoyl-sn-glycerol 3-phosphate O-acyltransferase (n-C16:0) (rxn08086), EC 2.3.1.51
   Palmitoyl-ACP + 1-hexadecanoyl-sn-glycerol 3-phosphate => ACP + 1,2-dihexadecanoyl-sn-glycerol 3-phosphate  (cytosol)
   Genes: peg.496

45. 13-methyl-tetra-decanoyl-ACP:[acyl-carrier-protein] transferase (rxn05453), EC 2.3.1.0
   CoA + 13-methyl-tetra-decanoyl-ACP <=> fa3coa + ACP  (cytosol)
   Genes: peg.88

46. isopentadecanoyl-1-acylglycerol-3-phosphate O-acyltransferase (rxn10217), EC 2.3.1.51
   fa3coa + 1-isopentadecanoyl-sn-glycerol 3-phosphate => CoA + 1,2-diisopentadecanoyl-sn-glycerol 3-phosphate  (cytosol)
   Genes: peg.496

47. isopentadecanoyl-phosphatidate cytidylyltransferase (rxn10223), EC 2.7.7.41
   CTP + 1,2-diisopentadecanoyl-sn-glycerol 3-phosphate <=> PPi + CDP-1,2-diisopentadecanoylglycerol  (cytosol)
   Genes: peg.384

48. isopentadecanoyl-glycerol-3-phosphate O-acyltransferase (rxn10208), EC 2.3.1.15
   Glycerol-3-phosphate + fa3coa => CoA + 1-isopentadecanoyl-sn-glycerol 3-phosphate  (cytosol)
   Genes: peg.126

49. 14-methyl-hexa-decanoyl-ACP:[acyl-carrier-protein] transferase (rxn05452), EC 2.3.1.0
   CoA + 14-methyl-hexa-decanoyl-ACP <=> fa12coa + ACP  (cytosol)
   Genes: peg.88

50. anteisoheptadecanoyl-1-acylglycerol-3-phosphate O-acyltransferase (rxn10215), EC 2.3.1.51
   fa12coa + 1-anteisoheptadecanoyl-sn-glycerol 3-phosphate => CoA + 1,2-dianteisoheptadecanoyl-sn-glycerol 3-phosphate  (cytosol)
   Genes: peg.496

51. anteisoheptadecanoyl-phosphatidate cytidylyltransferase (rxn10221), EC 2.7.7.41
   CTP + 1,2-dianteisoheptadecanoyl-sn-glycerol 3-phosphate <=> PPi + CDP-1,2-dianteisoheptadecanoylglycerol  (cytosol)
   Genes: peg.384

52. anteisoheptadecanoyl-CDPdiacylglycerol:sn-glycerol-3-phosphate 3-phosphatidyltransferase (rxn10260), EC 2.7.8.5
   Glycerol-3-phosphate + CDP-1,2-dianteisoheptadecanoylglycerol <=> CMP + Dianteisoheptadecanoylphosphatidylglycerophosphate  (cytosol)
   Genes: GAPFILLING

53. anteisoheptadecanoyl-Phosphatidylglycerophosphate phosphohydrolase (rxn10266), EC 3.1.3.27
   H2O + Dianteisoheptadecanoylphosphatidylglycerophosphate => Phosphate + H+ + Dianteisoheptadecanoylphosphatidylglycerol  (cytosol)
   Genes: peg.464

54. anteisoheptadecanoyl-cardiolipin synthase (rxn10338)
   2 Dianteisoheptadecanoylphosphatidylglycerol <=> Glycerol + Anteisoheptadecanoylcardiolipin (B. subtilis)  (cytosol)
   Genes: peg.364

55. stearoyl-cardiolipin synthase (rxn10336)
   2 Phosphatidylglycerol dioctadecanoyl <=> Glycerol + Stearoylcardiolipin (B. subtilis)  (cytosol)
   Genes: peg.364

56. isotetradecanoyl-cardiolipin synthase (rxn10339)
   2 Diisotetradecanoylphosphatidylglycerol <=> Glycerol + Isotetradecanoylcardiolipin (B. subtilis)  (cytosol)
   Genes: peg.364

57. isohexadecanoyl-cardiolipin synthase (rxn10342)
   2 Diisohexadecanoylphosphatidylglycerol <=> Glycerol + Isohexadecanoylcardiolipin (B. subtilis)  (cytosol)
   Genes: peg.364

58. myristoyl-cardiolipin synthase (rxn10335)
   2 Phosphatidylglycerol ditetradecanoyl <=> Glycerol + Myristoylcardiolipin (B. subtilis)  (cytosol)
   Genes: peg.364

59. palmitoyl-cardiolipin synthase (rxn10334)
   2 Phosphatidylglycerol dihexadecanoyl <=> Glycerol + Palmitoylcardiolipin (B. subtilis)  (cytosol)
   Genes: peg.364

60. anteisopentadecanoyl-cardiolipin synthase (rxn10341)
   2 Dianteisopentadecanoylphosphatidylglycerol <=> Glycerol + Anteisopentadecanoylcardiolipin (B. subtilis)  (cytosol)
   Genes: peg.364

61. isopentadecanoyl-cardiolipin synthase (rxn10340)
   2 Diisopentadecanoylphosphatidylglycerol <=> Glycerol + Isopentadecanoylcardiolipin (B. subtilis)  (cytosol)
   Genes: peg.364

62. isoheptadecanoyl-cardiolipin synthase (rxn10337)
   2 Diisoheptadecanoylphosphatidylglycerol <=> Glycerol + Isoheptadecanoylcardiolipin (B. subtilis)  (cytosol)
   Genes: peg.364

63. ATP:glycerol 3-phosphotransferase (rxn00615), EC 2.7.1.30
   ATP + Glycerol <=> ADP + Glycerol-3-phosphate  (cytosol)
   Genes: GAPFILLING

64. glycerol-3-phosphate acyltransferase (C14:1) (rxn08548), EC 2.3.1.15
   Glycerol-3-phosphate + Tetradecenoyl-ACP => ACP + 1-tetradec-7-enoyl-sn-glycerol 3-phosphate  (cytosol)
   Genes: peg.126

65. 12-methyl-tetra-decanoyl-ACP:[acyl-carrier-protein] transferase (rxn05451), EC 2.3.1.0
   CoA + 12-methyl-tetra-decanoyl-ACP <=> fa4coa + ACP  (cytosol)
   Genes: peg.88

66. anteisopentadecanoyl-glycerol-3-phosphate O-acyltransferase (rxn10209), EC 2.3.1.15
   Glycerol-3-phosphate + fa4coa => CoA + 1-anteisopentadecanoyl-sn-glycerol 3-phosphate  (cytosol)
   Genes: peg.126

67. anteisopentadecanoyl-1-acylglycerol-3-phosphate O-acyltransferase (rxn10218), EC 2.3.1.51
   fa4coa + 1-anteisopentadecanoyl-sn-glycerol 3-phosphate => CoA + 1,2-dianteisopentadecanoyl-sn-glycerol 3-phosphate  (cytosol)
   Genes: peg.496

68. anteisopentadecanoyl-phosphatidate cytidylyltransferase (rxn10224), EC 2.7.7.41
   CTP + 1,2-dianteisopentadecanoyl-sn-glycerol 3-phosphate <=> PPi + CDP-1,2-dianteisopentadecanoylglycerol  (cytosol)
   Genes: peg.384

69. 15-methyl-hexa-decanoyl-ACP:[acyl-carrier-protein] transferase (rxn05454), EC 2.3.1.0
   CoA + 15-methyl-hexa-decanoyl-ACP <=> fa11coa + ACP  (cytosol)
   Genes: peg.88

70. isoheptadecanoyl-glycerol-3-phosphate O-acyltransferase (rxn10205), EC 2.3.1.15
   Glycerol-3-phosphate + fa11coa => CoA + 1-isoheptadecanoyl-sn-glycerol 3-phosphate  (cytosol)
   Genes: peg.126

71. isoheptadecanoyl-1-acylglycerol-3-phosphate O-acyltransferase (rxn10214), EC 2.3.1.51
   fa11coa + 1-isoheptadecanoyl-sn-glycerol 3-phosphate => CoA + 1,2-diisoheptadecanoyl-sn-glycerol 3-phosphate  (cytosol)
   Genes: peg.496

72. isoheptadecanoyl-phosphatidate cytidylyltransferase (rxn10220), EC 2.7.7.41
   CTP + 1,2-diisoheptadecanoyl-sn-glycerol 3-phosphate <=> PPi + CDP-1,2-diisoheptadecanoylglycerol  (cytosol)
   Genes: peg.384

73. isoheptadecanoyl-CDPdiacylglycerol:sn-glycerol-3-phosphate 3-phosphatidyltransferase (rxn10259), EC 2.7.8.5
   Glycerol-3-phosphate + CDP-1,2-diisoheptadecanoylglycerol <=> CMP + Diisoheptadecanoylphosphatidylglycerophosphate  (cytosol)
   Genes: GAPFILLING

74. isoheptadecanoyl-Phosphatidylglycerophosphate phosphohydrolase (rxn10265), EC 3.1.3.27
   H2O + Diisoheptadecanoylphosphatidylglycerophosphate => Phosphate + H+ + Diisoheptadecanoylphosphatidylglycerol  (cytosol)
   Genes: peg.464

75. stearyl-ACP:[acyl-carrier-protein] transferase (rxn05459), EC 2.3.1.3
   CoA + Octodecanoyl-ACP <=> strcoa + ACP  (cytosol)
   Genes: peg.88

76. stearoyl-1-acylglycerol-3-phosphate O-acyltransferase (rxn10213), EC 2.3.1.51
   strcoa + 1-octadecanoyl-sn-glycerol 3-phosphate => CoA + 1,2-dioctadecanoyl-sn-glycerol 3-phosphate  (cytosol)
   Genes: peg.496

77. CDP-diacylglycerol synthetase (n-C18:0) (rxn08311), EC 2.7.7.41
   CTP + 1,2-dioctadecanoyl-sn-glycerol 3-phosphate <=> PPi + CDP-1,2-dioctadecanoylglycerol  (cytosol)
   Genes: peg.384

78. Phosphatidylglycerol synthase (n-C18:0) (rxn09113), EC 2.7.8.5
   Glycerol-3-phosphate + CDP-1,2-dioctadecanoylglycerol <=> CMP + Phosphatidylglycerophosphate dioctadecanoyl  (cytosol)
   Genes: GAPFILLING

79. phosphatidylglycerol phosphate phosphatase (n-C18:0) (rxn09106), EC 3.1.3.27
   H2O + Phosphatidylglycerophosphate dioctadecanoyl => Phosphate + H+ + Phosphatidylglycerol dioctadecanoyl  (cytosol)
   Genes: peg.464

80. stearoyl-glycerol-3-phosphate O-acyltransferase (rxn10204), EC 2.3.1.15
   Glycerol-3-phosphate + strcoa => CoA + 1-octadecanoyl-sn-glycerol 3-phosphate  (cytosol)
   Genes: peg.126

81. 1-octadecanoyl-sn-glycerol 3-phosphate O-acyltransferase (n-C18:0) (rxn08088), EC 2.3.1.51
   Octadecanoyl-ACP + 1-octadecanoyl-sn-glycerol 3-phosphate => ACP + 1,2-dioctadecanoyl-sn-glycerol 3-phosphate  (cytosol)
   Genes: peg.496

82. acetyl-CoA:[acyl-carrier-protein] S-acetyltransferase (rxn05349), EC 2.3.1.180
   Acetyl-CoA + ACP <=> CoA + Acetyl-ACP  (cytosol)
   Genes: GAPFILLING

83. 1-tetradec-7-enoyl-sn-glycerol 3-phosphate O-acyltransferase (n-C14:1) (rxn08085), EC 2.3.1.51
   Tetradecenoyl-ACP + 1-tetradec-7-enoyl-sn-glycerol 3-phosphate => ACP + 1,2-ditetradec-7-enoyl-sn-glycerol 3-phosphate  (cytosol)
   Genes: peg.496

84. CDP-diacylglycerol synthetase (n-C14:1) (rxn08308), EC 2.7.7.41
   CTP + 1,2-ditetradec-7-enoyl-sn-glycerol 3-phosphate <=> PPi + CDP-1,2-ditetradec-7-enoylglycerol  (cytosol)
   Genes: peg.384

85. glycerol-3-phosphate acyltransferase (C12:0) (rxn08546), EC 2.3.1.15
   Glycerol-3-phosphate + Dodecanoyl-ACP => ACP + 1-dodecanoyl-sn-glycerol 3-phosphate  (cytosol)
   Genes: peg.126

86. 1-tetradecanoyl-sn-glycerol 3-phosphate O-acyltransferase (n-C12:0) (rxn08083), EC 2.3.1.51
   Dodecanoyl-ACP + 1-dodecanoyl-sn-glycerol 3-phosphate => ACP + 1,2-didodecanoyl-sn-glycerol 3-phosphate  (cytosol)
   Genes: peg.496

87. CDP-diacylglycerol synthetase (n-C12:0) (rxn08306), EC 2.7.7.41
   CTP + 1,2-didodecanoyl-sn-glycerol 3-phosphate <=> PPi + CDP-1,2-didodecanoylglycerol  (cytosol)
   Genes: peg.384

88. glycerol-3-phosphate acyltransferase (C16:1) (rxn08550), EC 2.3.1.15
   Glycerol-3-phosphate + Hexadecenoyl-ACP => ACP + 1-hexadec-9-enoyl-sn-glycerol 3-phosphate  (cytosol)
   Genes: peg.126

89. 1-hexadec-7-enoyl-sn-glycerol 3-phosphate O-acyltransferase (n-C16:1) (rxn08087), EC 2.3.1.51
   Hexadecenoyl-ACP + 1-hexadec-9-enoyl-sn-glycerol 3-phosphate => ACP + 1,2-dihexadec-9-enoyl-sn-glycerol 3-phosphate  (cytosol)
   Genes: peg.496

90. CDP-diacylglycerol synthetase (n-C16:1) (rxn08310), EC 2.7.7.41
   CTP + 1,2-dihexadec-9-enoyl-sn-glycerol 3-phosphate <=> PPi + CDP-1,2-dihexadec-9-enoylglycerol  (cytosol)
   Genes: peg.384

91. glycerol-3-phosphate acyltransferase (C18:0) (rxn08551), EC 2.3.1.15
   Glycerol-3-phosphate + Octadecanoyl-ACP => ACP + 1-octadecanoyl-sn-glycerol 3-phosphate  (cytosol)
   Genes: peg.126

92. anteisoheptadecanoyl-glycerol-3-phosphate O-acyltransferase (rxn10206), EC 2.3.1.15
   Glycerol-3-phosphate + fa12coa => CoA + 1-anteisoheptadecanoyl-sn-glycerol 3-phosphate  (cytosol)
   Genes: peg.126

93. glycerol-3-phosphate acyltransferase (C14:0) (rxn08547), EC 2.3.1.15
   Glycerol-3-phosphate + Myristoyl-ACP => ACP + 1-tetradecanoyl-sn-glycerol 3-phosphate  (cytosol)
   Genes: peg.126

94. myristoyl-1-acylglycerol-3-phosphate O-acyltransferase (rxn10212), EC 2.3.1.51
   Myristoyl-CoA + 1-tetradecanoyl-sn-glycerol 3-phosphate => CoA + 1,2-ditetradecanoyl-sn-glycerol 3-phosphate  (cytosol)
   Genes: peg.496

95. CDP-diacylglycerol synthetase (n-C14:0) (rxn08307), EC 2.7.7.41
   CTP + 1,2-ditetradecanoyl-sn-glycerol 3-phosphate <=> PPi + CDP-1,2-ditetradecanoylglycerol  (cytosol)
   Genes: peg.384

96. glycerol-3-phosphate acyltransferase (C18:1) (rxn08552), EC 2.3.1.15
   Glycerol-3-phosphate + Octadecenoyl-ACP => ACP + 1-octadec-11-enoyl-sn-glycerol 3-phosphate  (cytosol)
   Genes: peg.126

97. 1-octadec-7-enoyl-sn-glycerol 3-phosphate O-acyltransferase (n-C18:1) (rxn08089), EC 2.3.1.51
   Octadecenoyl-ACP + 1-octadec-11-enoyl-sn-glycerol 3-phosphate => ACP + 1,2-dioctadec-11-enoyl-sn-glycerol 3-phosphate  (cytosol)
   Genes: peg.496

98. CDP-diacylglycerol synthetase (n-C18:1) (rxn08312), EC 2.7.7.41
   CTP + 1,2-dioctadec-11-enoyl-sn-glycerol 3-phosphate <=> PPi + CDP-1,2-dioctadec-11-enoylglycerol  (cytosol)
   Genes: peg.384

99. glycerol-3-phosphate acyltransferase (C16:0) (rxn08549), EC 2.3.1.15
   Glycerol-3-phosphate + Palmitoyl-ACP => ACP + 1-hexadecanoyl-sn-glycerol 3-phosphate  (cytosol)
   Genes: peg.126

100. 5-methyl-3-oxo-hexanoyl-ACP:NADP+ oxidoreductase (rxn05385), EC 1.1.1.0
   NADPH + H+ + 5-methyl-3-oxo-hexanoyl-ACP <=> NADP + 5-methyl-3-hydroxy-hexanoyl-ACP  (cytosol)
   Genes: peg.89

101. 5-methyl-3-hydroxy-hexanoyl-ACP hydro-lyase (rxn05386), EC 4.2.1.0
   5-methyl-3-hydroxy-hexanoyl-ACP <=> H2O + 5-methyl-trans-hex-2-enoyl-ACP  (cytosol)
   Genes: peg.633

102. 5-methyl-trans-hex-2-enoyl-ACP:NAD+ oxidoreductase (A-specific) (rxn05439), EC 1.3.1.0
   NADH + H+ + 5-methyl-trans-hex-2-enoyl-ACP => NAD + 5-methyl-hexanoyl-ACP  (cytosol)
   Genes: peg.360

103. 5-methyl-hexanoyl-ACP:malonyl-[acyl-carrier-protein] C-acyltransferase (decarboxylating) (rxn05388), EC 2.3.1.0
   H+ + Malonyl-acyl-carrierprotein- + 5-methyl-hexanoyl-ACP => CO2 + ACP + 7-methyl-3-oxo-octanoyl-ACP  (cytosol)
   Genes: GAPFILLING

104. 7-methyl-3-oxo-octanoyl-ACP:NADP+ oxidoreductase (rxn05389), EC 1.1.1.0
   NADPH + H+ + 7-methyl-3-oxo-octanoyl-ACP <=> NADP + 7-methyl-3-hydroxy-octanoyl-ACP  (cytosol)
   Genes: peg.89

105. 7-methyl-3-hydroxy-octanoyl-ACP hydro-lyase (rxn05390), EC 4.2.1.0
   7-methyl-3-hydroxy-octanoyl-ACP <=> H2O + 7-methyl-trans-oct-2-enoyl-ACP  (cytosol)
   Genes: peg.633

106. 7-methyl-trans-oct-2-enoyl-ACP:NAD+ oxidoreductase (A-specific) (rxn05440), EC 1.3.1.0
   NADH + H+ + 7-methyl-trans-oct-2-enoyl-ACP => NAD + 7-methyl-octanoyl-ACP  (cytosol)
   Genes: peg.360

107. 7-methyl-octanoyl-ACP:malonyl-[acyl-carrier-protein] C-acyltransferase (decarboxylating) (rxn05392), EC 2.3.1.0
   H+ + Malonyl-acyl-carrierprotein- + 7-methyl-octanoyl-ACP => CO2 + ACP + 9-methyl-3-oxo-decanoyl-ACP  (cytosol)
   Genes: GAPFILLING

108. 9-methyl-3-oxo-decanoyl-ACP:NADP+ oxidoreductase (rxn05393), EC 1.1.1.0
   NADPH + H+ + 9-methyl-3-oxo-decanoyl-ACP <=> NADP + 9-methyl-3-hydroxy-decanoyl-ACP  (cytosol)
   Genes: peg.89

109. 9-methyl-3-hydroxy-decanoyl-ACP hydro-lyase (rxn05394), EC 4.2.1.0
   9-methyl-3-hydroxy-decanoyl-ACP <=> H2O + 9-methyl-trans-dec-2-enoyl-ACP  (cytosol)
   Genes: peg.633

110. 9-methyl-trans-dec-2-enoyl-ACP:NAD+ oxidoreductase (A-specific) (rxn05441), EC 1.3.1.0
   NADH + H+ + 9-methyl-trans-dec-2-enoyl-ACP => NAD + 9-methyl-decanoyl-ACP  (cytosol)
   Genes: peg.360

111. 9-methyl-decanoyl-ACP:malonyl-[acyl-carrier-protein] C-acyltransferase (decarboxylating) (rxn05396), EC 2.3.1.0
   H+ + Malonyl-acyl-carrierprotein- + 9-methyl-decanoyl-ACP => CO2 + ACP + 11-methyl-3-oxo-dodecanoyl-ACP  (cytosol)
   Genes: GAPFILLING

112. 11-methyl-3-oxo-dodecanoyl-ACP:NADP+ oxidoreductase (rxn05397), EC 1.1.1.0
   NADPH + H+ + 11-methyl-3-oxo-dodecanoyl-ACP <=> NADP + 11-methyl-3-hydroxy-dodecanoyl-ACP  (cytosol)
   Genes: peg.89

113. 11-methyl-3-hydroxy-dodecanoyl-ACP hydro-lyase (rxn05398), EC 4.2.1.0
   11-methyl-3-hydroxy-dodecanoyl-ACP <=> H2O + 11-methyl-trans-dodec-2-enoyl-ACP  (cytosol)
   Genes: peg.633

114. 11-methyl-trans-dodec-2-enoyl-ACP:NAD+ oxidoreductase (A-specific) (rxn05442), EC 1.3.1.0
   NADH + H+ + 11-methyl-trans-dodec-2-enoyl-ACP => NAD + 11-methyl-dodecanoyl-ACP  (cytosol)
   Genes: peg.360

115. 11-methyl-dodecanoyl-ACP:malonyl-[acyl-carrier-protein] C-acyltransferase (decarboxylating) (rxn05400), EC 2.3.1.0
   H+ + Malonyl-acyl-carrierprotein- + 11-methyl-dodecanoyl-ACP => CO2 + ACP + 13-methyl-3-oxo-tetra-decanoyl-ACP  (cytosol)
   Genes: GAPFILLING

116. 13-methyl-3-oxo-tetra-decanoyl-ACP:NADP+ oxidoreductase (rxn05401), EC 1.1.1.0
   NADPH + H+ + 13-methyl-3-oxo-tetra-decanoyl-ACP <=> NADP + 13-methyl-3-hydroxy-tetra-decanoyl-ACP  (cytosol)
   Genes: peg.89

117. 13-methyl-3-hydroxy-tetra-decanoyl-ACP hydro-lyase (rxn05402), EC 4.2.1.0
   13-methyl-3-hydroxy-tetra-decanoyl-ACP <=> H2O + 13-methyl-trans-tetra-dec-2-enoyl-ACP  (cytosol)
   Genes: peg.633

118. 13-methyl-trans-tetra-dec-2-enoyl-ACP:NAD+ oxidoreductase (A-specific) (rxn05443), EC 1.3.1.0
   NADH + H+ + 13-methyl-trans-tetra-dec-2-enoyl-ACP => NAD + 13-methyl-tetra-decanoyl-ACP  (cytosol)
   Genes: peg.360

119. 13-methyl-tetra-decanoyl-ACP:malonyl-[acyl-carrier-protein] C-acyltransferase (decarboxylating) (rxn05404), EC 2.3.1.0
   H+ + Malonyl-acyl-carrierprotein- + 13-methyl-tetra-decanoyl-ACP => CO2 + ACP + 15-methyl-3-oxo-hexa-decanoyl-ACP  (cytosol)
   Genes: GAPFILLING

120. 15-methyl-3-oxo-hexa-decanoyl-ACP:NADP+ oxidoreductase (rxn05405), EC 1.1.1.0
   NADPH + H+ + 15-methyl-3-oxo-hexa-decanoyl-ACP <=> NADP + 15-methyl-3-hydroxy-hexa-decanoyl-ACP  (cytosol)
   Genes: peg.89

121. 15-methyl-3-hydroxy-hexa-decanoyl-ACP hydro-lyase (rxn05406), EC 4.2.1.0
   15-methyl-3-hydroxy-hexa-decanoyl-ACP <=> H2O + 15-methyl-trans-hexa-dec-2-enoyl-ACP  (cytosol)
   Genes: peg.633

122. 15-methyl-trans-hexa-dec-2-enoyl-ACP:NAD+ oxidoreductase (A-specific) (rxn05444), EC 1.3.1.0
   NADH + H+ + 15-methyl-trans-hexa-dec-2-enoyl-ACP => NAD + 15-methyl-hexa-decanoyl-ACP  (cytosol)
   Genes: peg.360

123. 4-methyl-3-oxo-hexanoyl-ACP:NADP+ oxidoreductase (rxn05360), EC 1.1.1.0
   NADPH + H+ + 4-methyl-3-oxo-hexanoyl-ACP <=> NADP + 4-methyl-3-hydroxy-hexanoyl-ACP  (cytosol)
   Genes: peg.89

124. 4-methyl-3-hydroxy-hexanoyl-ACP hydro-lyase (rxn05361), EC 4.2.1.0
   4-methyl-3-hydroxy-hexanoyl-ACP <=> H2O + 4-methyl-trans-hex-2-enoyl-ACP  (cytosol)
   Genes: peg.633

125. 4-methyl-trans-hex-2-enoyl-ACP:NAD+ oxidoreductase (A-specific) (rxn05433), EC 1.3.1.0
   NADH + H+ + 4-methyl-trans-hex-2-enoyl-ACP => NAD + 4-methyl-hexanoyl-ACP  (cytosol)
   Genes: peg.360

126. 4-methyl-hexanoyl-ACP:malonyl-[acyl-carrier-protein] C-acyltransferase (decarboxylating) (rxn05363), EC 2.3.1.0
   H+ + Malonyl-acyl-carrierprotein- + 4-methyl-hexanoyl-ACP => CO2 + ACP + 6-methyl-3-oxo-octanoyl-ACP  (cytosol)
   Genes: GAPFILLING

127. 6-methyl-3-oxo-octanoyl-ACP:NADP+ oxidoreductase (rxn05364), EC 1.1.1.0
   NADPH + H+ + 6-methyl-3-oxo-octanoyl-ACP <=> NADP + 6-methyl-3-hydroxy-octanoyl-ACP  (cytosol)
   Genes: peg.89

128. 6-methyl-3-hydroxy-octanoyl-ACP hydro-lyase (rxn05365), EC 4.2.1.0
   6-methyl-3-hydroxy-octanoyl-ACP <=> H2O + 6-methyl-trans-oct-2-enoyl-ACP  (cytosol)
   Genes: peg.633

129. 6-methyl-trans-oct-2-enoyl-ACP:NAD+ oxidoreductase (A-specific) (rxn05434), EC 1.3.1.0
   NADH + H+ + 6-methyl-trans-oct-2-enoyl-ACP => NAD + 6-methyl-octanoyl-ACP  (cytosol)
   Genes: peg.360

130. 6-methyl-octanoyl-ACP:malonyl-[acyl-carrier-protein] C-acyltransferase (decarboxylating) (rxn05367), EC 2.3.1.0
   H+ + Malonyl-acyl-carrierprotein- + 6-methyl-octanoyl-ACP => CO2 + ACP + 8-methyl-3-oxo-decanoyl-ACP  (cytosol)
   Genes: GAPFILLING

131. 8-methyl-3-oxo-decanoyl-ACP:NADP+ oxidoreductase (rxn05368), EC 1.1.1.0
   NADPH + H+ + 8-methyl-3-oxo-decanoyl-ACP <=> NADP + 8-methyl-3-hydroxy-decanoyl-ACP  (cytosol)
   Genes: peg.89

132. 8-methyl-3-hydroxy-decanoyl-ACP hydro-lyase (rxn05369), EC 4.2.1.0
   8-methyl-3-hydroxy-decanoyl-ACP <=> H2O + 8-methyl-trans-dec-2-enoyl-ACP  (cytosol)
   Genes: peg.633

133. 8-methyl-trans-dec-2-enoyl-ACP:NAD+ oxidoreductase (A-specific) (rxn05435), EC 1.3.1.0
   NADH + H+ + 8-methyl-trans-dec-2-enoyl-ACP => NAD + 8-methyl-decanoyl-ACP  (cytosol)
   Genes: peg.360

134. 8-methyl-decanoyl-ACP:malonyl-[acyl-carrier-protein] C-acyltransferase (decarboxylating) (rxn05371), EC 2.3.1.0
   H+ + Malonyl-acyl-carrierprotein- + 8-methyl-decanoyl-ACP => CO2 + ACP + 10-methyl-3-oxo-dodecanoyl-ACP  (cytosol)
   Genes: GAPFILLING

135. 10-methyl-3-oxo-dodecanoyl-ACP:NADP+ oxidoreductase (rxn05372), EC 1.1.1.0
   NADPH + H+ + 10-methyl-3-oxo-dodecanoyl-ACP <=> NADP + 10-methyl-3-hydroxy-dodecanoyl-ACP  (cytosol)
   Genes: peg.89

136. 10-methyl-3-hydroxy-dodecanoyl-ACP hydro-lyase (rxn05373), EC 4.2.1.0
   10-methyl-3-hydroxy-dodecanoyl-ACP <=> H2O + 10-methyl-trans-dodec-2-enoyl-ACP  (cytosol)
   Genes: peg.633

137. 10-methyl-trans-dodec-2-enoyl-ACP:NAD+ oxidoreductase (A-specific) (rxn05436), EC 1.3.1.0
   NADH + H+ + 10-methyl-trans-dodec-2-enoyl-ACP => NAD + 10-methyl-dodecanoyl-ACP  (cytosol)
   Genes: peg.360

138. 10-methyl-dodecanoyl-ACP:malonyl-[acyl-carrier-protein] C-acyltransferase (decarboxylating) (rxn05375), EC 2.3.1.0
   H+ + Malonyl-acyl-carrierprotein- + 10-methyl-dodecanoyl-ACP => CO2 + ACP + 12-methyl-3-oxo-tetra-decanoyl-ACP  (cytosol)
   Genes: GAPFILLING

139. 12-methyl-3-oxo-tetra-decanoyl-ACP:NADP+ oxidoreductase (rxn05376), EC 1.1.1.0
   NADPH + H+ + 12-methyl-3-oxo-tetra-decanoyl-ACP <=> NADP + 12-methyl-3-hydroxy-tetra-decanoyl-ACP  (cytosol)
   Genes: peg.89

140. 12-methyl-3-hydroxy-tetra-decanoyl-ACP hydro-lyase (rxn05377), EC 4.2.1.0
   12-methyl-3-hydroxy-tetra-decanoyl-ACP <=> H2O + 12-methyl-trans-tetra-dec-2-enoyl-ACP  (cytosol)
   Genes: peg.633

141. 12-methyl-trans-tetra-dec-2-enoyl-ACP:NAD+ oxidoreductase (A-specific) (rxn05437), EC 1.3.1.0
   NADH + H+ + 12-methyl-trans-tetra-dec-2-enoyl-ACP => NAD + 12-methyl-tetra-decanoyl-ACP  (cytosol)
   Genes: peg.360

142. 12-methyl-tetra-decanoyl-ACP:malonyl-[acyl-carrier-protein] C-acyltransferase (decarboxylating) (rxn05379), EC 2.3.1.0
   H+ + Malonyl-acyl-carrierprotein- + 12-methyl-tetra-decanoyl-ACP => CO2 + ACP + 14-methyl-3-oxo-hexa-decanoyl-ACP  (cytosol)
   Genes: GAPFILLING

143. 14-methyl-3-oxo-hexa-decanoyl-ACP:NADP+ oxidoreductase (rxn05380), EC 1.1.1.0
   NADPH + H+ + 14-methyl-3-oxo-hexa-decanoyl-ACP <=> NADP + 14-methyl-3-hydroxy-hexa-decanoyl-ACP  (cytosol)
   Genes: peg.89

144. 14-methyl-3-hydroxy-hexa-decanoyl-ACP hydro-lyase (rxn05381), EC 4.2.1.0
   14-methyl-3-hydroxy-hexa-decanoyl-ACP <=> H2O + 14-methyl-trans-hexa-dec-2-enoyl-ACP  (cytosol)
   Genes: peg.633

145. 14-methyl-trans-hexa-dec-2-enoyl-ACP:NAD+ oxidoreductase (A-specific) (rxn05438), EC 1.3.1.0
   NADH + H+ + 14-methyl-trans-hexa-dec-2-enoyl-ACP => NAD + 14-methyl-hexa-decanoyl-ACP  (cytosol)
   Genes: peg.360

146. L-Valine:pyruvate aminotransferase (rxn00904), EC 2.6.1.66
   Pyruvate + L-Valine <=> L-Alanine + 3-Methyl-2-oxobutanoate  (cytosol)
   Genes: GAPFILLING

147. aminopeptidase (rxn12636)
   H2O + H+ + met-L-ala-L <=> L-Alanine + L-Methionine  (cytosol)
   Genes: (peg.391) or (peg.457)

148. aminopeptidase (rxn12644)
   H2O + ala-L-Thr-L <=> L-Alanine + L-Threonine  (cytosol)
   Genes: (peg.391) or (peg.457)

149. aminopeptidase (rxn12639), EC 3.4.13.18
   H2O + Ala-Gln <=> L-Alanine + L-Glutamine  (cytosol)
   Genes: (peg.391) or (peg.457)

150. aminopeptidase (rxn12641), EC 3.4.13.18
   H2O + L-alanylglycine <=> Glycine + L-Alanine  (cytosol)
   Genes: (peg.391) or (peg.457)

151. Gly-Try aminopeptidase (rxn12847), EC 3.4.11.2
   H2O + Gly-Tyr <=> Glycine + L-Tyrosine  (cytosol)
   Genes: (peg.391) or (peg.457)

152. Gly-Phe aminopeptidase (rxn12846), EC 3.4.11.2
   H2O + Gly-Phe <=> Glycine + L-Phenylalanine  (cytosol)
   Genes: (peg.391) or (peg.457)

153. aminopeptidase (rxn12637), EC 3.4.13.18
   H2O + gly-asp-L <=> Glycine + L-Aspartate  (cytosol)
   Genes: (peg.391) or (peg.457)

154. membrane alanyl aminopeptidase (rxn00650), EC 3.4.11.2
   H2O + Cys-Gly <=> Glycine + L-Cysteine  (cytosol)
   Genes: (peg.391) or (peg.457)

155. aminopeptidase (rxn12646), EC 3.4.13.18
   H2O + Gly-Gln <=> Glycine + L-Glutamine  (cytosol)
   Genes: (peg.391) or (peg.457)

156. Gly-Leu aminopeptidase (rxn12845), EC 3.4.11.2
   H2O + Gly-Leu <=> Glycine + L-Leucine  (cytosol)
   Genes: (peg.391) or (peg.457)

157. aminopeptidase (rxn12645)
   H2O + gly-asn-L <=> Glycine + L-Asparagine  (cytosol)
   Genes: (peg.391) or (peg.457)

158. aminopeptidase (rxn12635), EC 3.4.13.18
   H2O + Gly-Met <=> Glycine + L-Methionine  (cytosol)
   Genes: (peg.391) or (peg.457)

159. Gly-Cys aminopeptidase (rxn12844), EC 3.4.11.2
   H2O + Gly-Cys <=> Glycine + L-Cysteine  (cytosol)
   Genes: (peg.391) or (peg.457)

160. thiazole phosphate synthesis (rxn09310)
   ATP + L-Tyrosine + L-Cysteine + 1-deoxy-D-xylulose5-phosphate => H2O + CO2 + PPi + AMP + L-Alanine + 4-Methyl-5--2-phosphoethyl-thiazole + 4-Hydroxy-benzylalcohol  (cytosol)
   Genes: (peg.282 and peg.502 and peg.503) or (peg.355 and peg.502 and peg.503)

161. aminopeptidase (rxn12633), EC 3.4.13.18
   H2O + ala-L-asp-L <=> L-Alanine + L-Aspartate  (cytosol)
   Genes: (peg.391) or (peg.457)

162. aminopeptidase (rxn12643), EC 3.4.13.18
   H2O + Ala-Leu <=> L-Alanine + L-Leucine  (cytosol)
   Genes: (peg.391) or (peg.457)

163. UDP-N-acetylmuramate:L-alanine ligase (ADP-forming) (rxn02286), EC 6.3.2.8
   ATP + L-Alanine + UDP-MurNAc => ADP + Phosphate + H+ + UDP-N-acetylmuramoyl-L-alanine  (cytosol)
   Genes: peg.203